One subsystem of KBase model GCF_001606005.1, a genome-scale metabolic model of Brevibacterium linens: 7 reactions and 5 genes.
The model file names no subsystems; reactions are grouped by the subsystem or pathway that their identifiers have in BiGG, VMH, KEGG or MetaCyc, so a group may be only a fragment of its pathway.

- H2O + Bactoprenyl diphosphate => Phosphate + 2 H+ + Undecaprenylphosphate in the cytosol. Undecaprenyl-diphosphate phosphohydrolase (EC 3.6.1.27), encoded by A2T55_RS09385.
- Undecaprenylphosphate + UDPMurAc(oyl-L-Ala-D-gamma-Glu-L-Lys-D-Ala-D-Ala) <=> UMP + MurAc(oyl-L-Ala-D-gamma-Glu-L-Lys-D-Ala-D-Ala)-diphospho- undecaprenol in the cytosol. UDPMurAc(oyl-L-Ala-D-gamma-Glu-L-Lys-D-Ala-D-Ala):undecaprenyl-phosphate phospho-N-acetylmuramoyl-pentapeptide-transferase (EC 2.7.8.13), encoded by A2T55_RS10650.
- Undecaprenylphosphate + UDP-N-acetylmuramoyl-L-alanyl-D-glutamyl-6-carboxy-L-lysyl-D-alanyl- D-alanine <=> UMP + Undecaprenyl-diphospho-N-acetylmuramoyl-L-alanyl-D-glutamyl-meso-2-6-diaminopimeloyl-D-alanyl-D-alanine in the cytosol. UDP-N-acetylmuramoyl-L-alanyl-gamma-D-glutamyl-meso-2,6-diaminopimeloyl-D-alanyl-D-alanine:undecaprenyl-phosphate phospho-N-acetylmuramoyl-pentapeptide-transferase (EC 2.7.8.13), encoded by A2T55_RS10650.
- UDP-N-acetylglucosamine + Undecaprenyl-diphospho-N-acetylmuramoyl-L-alanyl-D-glutamyl-meso-2-6-diaminopimeloyl-D-alanyl-D-alanine <=> UDP + Undecaprenyl-diphospho-N-acetylmuramoyl--N-acetylglucosamine-L-ala-D-glu-meso-2-6-diaminopimeloyl-D-ala-D-ala in the cytosol. UDP-N-acetyl-D-glucosamine:undecaprenyl-diphospho-N-acetylmuramoyl-L-alanyl-gamma-D-glutamyl-meso-2,6-diaminopimeloyl-D-alanyl-D-alanine 4-beta-N-acetylglucosaminlytransferase (EC 2.4.1.227), encoded by A2T55_RS10635.
- ATP + NH3 + Undecaprenyl-diphospho-N-acetylmuramoyl--N-acetylglucosamine-L-ala-D-glu-meso-2-6-diaminopimeloyl-D-ala-D-ala => ADP + Phosphate + H+ + Undecaprenyl-diphospho-N-acetylmuramoyl-(N-acetylglucosamine)-L-alanyl-D-glutaminyl-meso-2,6-diaminopimeloyl-D-alanyl-D-alanine in the cytosol. Undecaprenyl-diphospho-N-acetylmuramoyl-(N-acetylglucosamine)- (EC 6.3.1.2), encoded by A2T55_RS08950 and A2T55_RS08965.
- UDP-N-acetylglucosamine + MurAc(oyl-L-Ala-D-gamma-Glu-L-Lys-D-Ala-D-Ala)-diphospho- undecaprenol <=> UDP + Undecaprenyl-diphospho-N-acetylmuramoyl-(N-acetylglucosamine)-L-alanyl-gamma-D-glutamyl-L-lysyl-D-alanyl-D-alanine in the cytosol. UDP-N-acetyl-D-glucosamine:N-acetyl-alpha-D-muramyl(oyl-L-Ala-gamma-D-Glu-L-Lys-D-Ala-D-Ala)-diphosphoundecaprenol 4-beta-N-acetylglucosaminlytransferase (EC 2.4.1.227), encoded by A2T55_RS10635.
- ATP + NH3 + Undecaprenyl-diphospho-N-acetylmuramoyl-(N-acetylglucosamine)-L-alanyl-gamma-D-glutamyl-L-lysyl-D-alanyl-D-alanine => ADP + Phosphate + H+ + Undecaprenyl-diphospho-N-acetylmuramoyl-(N-acetylglucosamine)-L-alanyl-D-isoglutaminyl-L-lysyl-D-alanyl-D-alanine in the cytosol. Undecaprenyl-diphospho-N-acetylmuramoyl-(N-acetylglucosamine)-L-alanyl-gamma-D-glutamyl-L-lysyl-D-alanyl-D-alanine:ammonia ligase (ADP-forming) (EC 6.3.5.-), encoded by A2T55_RS08950 and A2T55_RS08965.

Genes: A2T55_RS10635, A2T55_RS10650, A2T55_RS08950, A2T55_RS08965, A2T55_RS09385

Subsystem: Peptidoglycan biosynthesis